bin_196 (David-Lee86/min-com-choc): prenylated FMNH2 biosynthesis
Organism: an organism or community that the file does not name
3 reactions and 2 genes.

- prenyl diphosphate + H2O -> prenyl phosphate + phosphate + H+ in the cytosol. RXN0-7309, no gene assigned.
- FMNH2 + prenyl phosphate -> prenylated FMNH2 + phosphate in the cytosol. RXN-16937, encoded by (bin_196_contig72_9415_9768_-) or (bin_196_contig72_9794_9940_-).
- prenol + ATP -> prenyl phosphate + ADP + H+ in the cytosol. RXN0-7298, no gene assigned.